One subsystem of Pseudomonas_aeruginosa_PAO1_SEED_model (yw595/SEED), a genome-scale metabolic model of Pseudomonas aeruginosa PAO1: 8 reactions and 5 genes.

1. L-Glutamate 5-semialdehyde:NAD+ oxidoreductase, EC 1.5.1.12
   H2O + NAD + L-Glutamate5-semialdehyde <-> NADH + L-Glutamate + 2 H+  (cytosol)
   Genes: peg.783

2. Proline dehydrogenase, EC 1.5.99.8
   FAD + L-Proline <-> FADH2 + 1-Pyrroline-5-carboxylate  (cytosol)
   Genes: peg.783

3. D-Proline:oxygen oxidoreductase (deaminating), EC 1.4.3.3
   O2 + D-Proline -> H2O2 + 1-Pyrroline-2-carboxylate  (cytosol)
   Genes: peg.1268

4. trans-4-Hydroxy-L-proline 2-epimerase, EC 5.1.1.8
   trans-4-Hydroxy-L-proline <-> cis-4-Hydroxy-D-proline  (cytosol)
   Genes: peg.1269

5. cis-4-Hydroxy-D-proline:oxygen oxidoreductase (deaminating), EC 1.4.3.3
   O2 + cis-4-Hydroxy-D-proline -> H2O2 + 1-Pyrroline-4-hydroxy-2-carboxylate  (cytosol)
   Genes: peg.1268

6. 1-Pyrroline-4-hydroxy-2-carboxylate aminohydrolase (decyclizing), EC 3.5.4.22
   H2O + H+ + 1-Pyrroline-4-hydroxy-2-carboxylate <-> NH3 + 2,5-Dioxopentanoate  (cytosol)
   Genes: peg.1255

7. 2,5-dioxopentanoate:NADP+ 5-oxidoreductase, EC 1.2.1.26
   H2O + NADP + 2,5-Dioxopentanoate <-> NADPH + 2-Oxoglutarate + 2 H+  (cytosol)
   Genes: peg.1254

8. trans-4-Hydroxy-L-proline:NAD+ oxidoreductase, EC 1.5.1.12
   FAD + trans-4-Hydroxy-L-proline <-> FADH2 + 3-Hydroxy-L-1-pyrroline-5-carboxylate  (cytosol)
   Genes: peg.783

Genes: peg.1268, peg.1254, peg.783, peg.1269, peg.1255

Subsystem: Proline, 4-hydroxyproline uptake and utilization